One subsystem of Roseibacterium-elongatum (paromita98/RECONSTRUCTION-OF-GENOME-SCALE-METABOLIC-MODEL), a genome-scale metabolic model of Roseicyclus elongatus: 42 reactions and 10 genes.

- D-Glucose + ATP → H+ + ADP + D-glucose-6-phosphate in the cytosol. ATP:D-glucose 6-phosphotransferase (EC 2.7.1.1, 2.7.1.2), no gene assigned.
- D-glucose-6-phosphate ⇌ D-fructose-6-phosphate in the cytosol. D-glucose-6-phosphate aldose-ketose-isomerase (EC 5.3.1.9), encoded by NZ_CP004372_1_2918355_2916823.
- ATP + D-fructose-6-phosphate → H+ + ADP + D-fructose-1,6-bisphosphate in the cytosol. ATP:D-fructose-6-phosphate 1-phosphotransferase (EC 2.7.1.11), no gene assigned.
- D-fructose-1,6-bisphosphate ⇌ Glycerone-phosphate + Glyceraldehyde3-phosphate in the cytosol. D-fructose-1,6-bisphosphate D-glyceraldehyde-3-phosphate-lyase (glycerone-phosphate-forming) (EC 4.1.2.13, 4.1.2.7), encoded by NZ_CP004372_1_2376850_2375984.
- Glyceraldehyde3-phosphate ⇌ Glycerone-phosphate in the cytosol. D-glyceraldehyde-3-phosphate aldose-ketose-isomerase (EC 5.3.1.1), encoded by NZ_CP004372_1_2517316_2516576.
- Sedoheptulose 1,7-bisphosphate ⇌ Glycerone-phosphate + D-Erythrose4-phosphate in the cytosol. Sedoheptulose 1,7-bisphosphate D-glyceraldehyde-3-phosphate-lyase (EC 4.1.2.13, 4.1.2.7), encoded by NZ_CP004372_1_2376850_2375984.
- D-fructose-1-phosphate ⇌ Glycerone-phosphate + D-Glyceraldehyde in the cytosol. D-Fructose 1-phosphate D-glyceraldehyde-3-phosphate-lyase (EC 4.1.2.13, 4.1.2.7), encoded by NZ_CP004372_1_2376850_2375984.
- 1,6-di-O-phosphonato-beta-D-fructofuranose ⇌ Glycerone-phosphate + Glyceraldehyde3-phosphate in the cytosol. beta-D-fructose-1,6-bisphosphate D-glyceraldehyde-3-phosphate-lyase (glycerone-phosphate-forming) (EC 4.1.2.13, 4.1.2.7), encoded by NZ_CP004372_1_2376850_2375984.
- Phosphate + NAD + Glyceraldehyde3-phosphate ⇌ H+ + NADH + 1,3-Bisphospho-D-glycerate in the cytosol. D-Glyceraldehyde-3-phosphate:NAD+ oxidoreductase(phosphorylating) (EC 1.2.1.12), encoded by NZ_CP004372_1_2380968_2379979 or NZ_CP004372_1_2384743_2383748 or NZ_CP004372_1_3323802_3322834 or NZ_CP004372_1_562594_561608.
- ATP + 3-Phosphoglycerate ⇌ ADP + 1,3-Bisphospho-D-glycerate in the cytosol. ATP:3-phospho-D-glycerate 1-phosphotransferase (EC 2.7.2.3), encoded by NZ_CP004372_1_2379830_2378658.
- CTP + D-fructose-6-phosphate → H+ + CDP + D-fructose-1,6-bisphosphate in the cytosol. CTP:D-fructose-6-phosphate 1-phosphotransferase (EC 2.7.1.11), no gene assigned.
- H+ + Phosphoenolpyruvate + CDP → Pyruvate + CTP in the cytosol. CTP:pyruvate 2-O-phosphotransferase (EC 2.7.1.40), no gene assigned.
- CTP + Sedoheptulose7-phosphate → H+ + CDP + Sedoheptulose 1,7-bisphosphate in the cytosol. CTP:Sedoheptulose 7-phosphate 1-phosphotransferase (EC 2.7.1.11), no gene assigned.
- CTP + D-Tagatose 6-phosphate → H+ + CDP + D-Tagatose 1,6-biphosphate in the cytosol. CTP:D-Tagatose 6-phosphate 1-phosphotransferase (EC 2.7.1.11), no gene assigned.
- CTP + 6-O-phosphonato-beta-D-fructofuranose → H+ + CDP + 1,6-di-O-phosphonato-beta-D-fructofuranose in the cytosol. CTP:D-fructose-6-phosphate 1-phosphotransferase (EC 2.7.1.11), no gene assigned.
- UTP + D-fructose-6-phosphate → H+ + UDP + D-fructose-1,6-bisphosphate in the cytosol. UTP:D-fructose-6-phosphate 1-phosphotransferase (EC 2.7.1.11), no gene assigned.
- ITP + D-fructose-6-phosphate → H+ + IDP + D-fructose-1,6-bisphosphate in the cytosol. ITP:D-fructose-6-phosphate 1-phosphotransferase (EC 2.7.1.11), no gene assigned.
- H+ + Phosphoenolpyruvate + IDP → Pyruvate + ITP in the cytosol. ITP:pyruvate 2-O-phosphotransferase (EC 2.7.1.40), no gene assigned.
- ITP + Sedoheptulose7-phosphate → H+ + IDP + Sedoheptulose 1,7-bisphosphate in the cytosol. ITP:Sedoheptulose 7-phosphate 1-phosphotransferase (EC 2.7.1.11), no gene assigned.
- ITP + D-Tagatose 6-phosphate → H+ + IDP + D-Tagatose 1,6-biphosphate in the cytosol. ITP:D-Tagatose 6-phosphate 1-phosphotransferase (EC 2.7.1.11), no gene assigned.
- ITP + 6-O-phosphonato-beta-D-fructofuranose → H+ + IDP + 1,6-di-O-phosphonato-beta-D-fructofuranose in the cytosol. ITP:D-fructose-6-phosphate 1-phosphotransferase (EC 2.7.1.11), no gene assigned.
- beta-D-Glucose 6-phosphate ⇌ D-fructose-6-phosphate in the cytosol. beta-D-Glucose 6-phosphate ketol-isomerase (EC 5.3.1.9), encoded by NZ_CP004372_1_2918355_2916823.
- D-glucose-6-phosphate ⇌ beta-D-Glucose 6-phosphate in the cytosol. alpha-D-Glucose 6-phosphate ketol-isomerase (EC 5.3.1.9), encoded by NZ_CP004372_1_2918355_2916823.
- 2-Phospho-D-glycerate ⇌ H2O + Phosphoenolpyruvate in the cytosol. 2-phospho-D-glycerate hydro-lyase (phosphoenolpyruvate-forming) (EC 4.2.1.11), encoded by NZ_CP004372_1_2459200_2457929.
- H+ + ADP + Phosphoenolpyruvate → Pyruvate + ATP in the cytosol. ATP:pyruvate 2-O-phosphotransferase (EC 2.7.1.40), no gene assigned.
- H+ + Phosphoenolpyruvate + GDP → Pyruvate + GTP in the cytosol. GTP:pyruvate 2-O-phosphotransferase (EC 2.7.1.40), no gene assigned.
- H+ + UDP + Phosphoenolpyruvate → Pyruvate + UTP in the cytosol. UTP:pyruvate 2-O-phosphotransferase (EC 2.7.1.40), no gene assigned.
- UTP + Sedoheptulose7-phosphate → H+ + UDP + Sedoheptulose 1,7-bisphosphate in the cytosol. UTP:Sedoheptulose 7-phosphate 1-phosphotransferase (EC 2.7.1.11), no gene assigned.
- UTP + D-Tagatose 6-phosphate → H+ + UDP + D-Tagatose 1,6-biphosphate in the cytosol. UTP:D-Tagatose 6-phosphate 1-phosphotransferase (EC 2.7.1.11), no gene assigned.
- UTP + 6-O-phosphonato-beta-D-fructofuranose → H+ + UDP + 1,6-di-O-phosphonato-beta-D-fructofuranose in the cytosol. UTP:D-fructose-6-phosphate 1-phosphotransferase (EC 2.7.1.11), no gene assigned.
- H+ + Phosphoenolpyruvate + dADP → Pyruvate + dATP in the cytosol. dATP:pyruvate 2-O-phosphotransferase (EC 2.7.1.40), no gene assigned.
- H+ + Phosphoenolpyruvate + dGDP → Pyruvate + dGTP in the cytosol. dGTP:pyruvate 2-O-phosphotransferase (EC 2.7.1.40), no gene assigned.
- H+ + Phosphoenolpyruvate + NDP → Pyruvate + NTP in the cytosol. NTP:pyruvate O2-phosphotransferase (EC 2.7.1.40), no gene assigned.
- H2O + DPG → Phosphate + 2 H+ + 3-Phosphoglycerate in the cytosol. 2,3-bisphospho-D-glycerate 2-phosphohydrolase (EC 5.4.2.11, 3.1.3.13), no gene assigned.
- 2-Phospho-D-glycerate ⇌ 3-Phosphoglycerate in the cytosol. 2-Phospho-D-glycerate 2,3-phosphomutase (EC 5.4.2.12), encoded by NZ_CP004372_1_930346_931866.
- beta-D-Glucose + ATP → H+ + ADP + beta-D-Glucose 6-phosphate in the cytosol. ATP:beta-D-glucose 6-phosphotransferase (EC 2.7.1.1, 2.7.1.2), no gene assigned.
- ATP + Sedoheptulose7-phosphate → H+ + ADP + Sedoheptulose 1,7-bisphosphate in the cytosol. ATP:Sedoheptulose 7-phosphate 1-phosphotransferase (EC 2.7.1.11), no gene assigned.
- ATP + D-Tagatose 6-phosphate → H+ + ADP + D-Tagatose 1,6-biphosphate in the cytosol. ATP:D-tagatose-6-phosphate 1-phosphotransferase (EC 2.7.1.11), no gene assigned.
- 3-Phospho-D-erythronate ⇌ H2O + Phosphoenol-4-deoxy-3-tetrulosonate in the cytosol. 3-Phospho-D-erythronate hydro-lyase (EC 4.2.1.11), encoded by NZ_CP004372_1_2459200_2457929.
- ATP + ALPHA-D-GLUCOSE → H+ + ADP + 6-O-phosphonato-alpha-D-glucopyranose in the cytosol. ATP:alpha-D-glucose 6-phosphotransferase (EC 2.7.1.1, 2.7.1.2), no gene assigned.
- 6-O-phosphonato-alpha-D-glucopyranose ⇌ 6-O-phosphonato-beta-D-fructofuranose in the cytosol. alpha-D-Glucose 6-phosphate ketol-isomerase (EC 5.3.1.9), encoded by NZ_CP004372_1_2918355_2916823.
- ATP + 6-O-phosphonato-beta-D-fructofuranose → H+ + ADP + 1,6-di-O-phosphonato-beta-D-fructofuranose in the cytosol. ATP:D-fructose-6-phosphate 1-phosphotransferase (EC 2.7.1.11), no gene assigned.

Subsystem: glycolysis III (from glucose)